Primary bile acid biosynthesis in Gardnerella vaginalis
Subsystem of 2702.190 (emmamglass/Gardnerella_Pangenome), a genome-scale metabolic model of Gardnerella vaginalis. It holds 4 reactions and 1 gene.
The model file names no subsystems; reactions are grouped by the subsystem or pathway that their identifiers have in BiGG, VMH, KEGG or MetaCyc, so a group may be only a fragment of its pathway.
Identifiers like metg:HT051_02635 are KEGG genes, often of other species, which seem to stand in for this genome's matching genes.

1. Glycochenodeoxycholate amidohydrolase, EC 3.5.1.24
   Glycochenodeoxycholate + H2O <-> Chenodiol + Glycine  (cytosol)
   Genes: metg:HT051_02635

2. Glycocholate amidohydrolase, EC 3.5.1.24
   Glycocholate + H2O <-> Cholate + Glycine  (cytosol)
   Genes: metg:HT051_02635

3. Taurocholate amidohydrolase, EC 3.5.1.24
   Taurocholate + H2O <-> Taurine + Cholate  (cytosol)
   Genes: metg:HT051_02635

4. chenodeoxycholoyltaurine amidohydrolase, EC 3.5.1.24, 3.5.1.74
   Taurochenodeoxycholate + H2O <-> Taurine + Chenodiol  (cytosol)
   Genes: metg:HT051_02635